Cardiolipin Biosynthesis CL(10:0/12:0/i-15:0/18:2(9Z,11Z)) (SMP0176843, PW178535)

Organism: Homo sapiens
Category: Metabolic

Reactions among these elements:
1. Dihydroxyacetone phosphate + NADH => Glycerol 3-phosphate + NAD; enzyme: Glycerol-3-phosphate dehydrogenase [NAD(+)], cytoplasmic (GPD1)
2. Decanoyl-CoA + Glycerol 3-phosphate => Coenzyme A + LysoPA(10:0/0:0); enzyme: Glycerol-3-phosphate acyltransferase (GPAM), glycerol-3-phosphate acyltransferase
3. LysoPA(10:0/0:0) + Lauroyl-CoA => Coenzyme A + PA(10:0/12:0); enzyme: 1-Acyl-sn-glycerol-3-phosphate acyltransferase epsilon

Proteins:
Glycerol-3-phosphate dehydrogenase [NAD(+)], cytoplasmic (GPD1, P21695); 1-Acyl-sn-glycerol-3-phosphate acyltransferase epsilon (AGPAT5, Q9NUQ2); Phosphatidate cytidylyltransferase 2 (CDS2, O95674); CDP-diacylglycerol--glycerol-3-phosphate 3-phosphatidyltransferase, mitochondrial (PGS1, Q32NB8); Phosphatidylglycerophosphatase and protein-tyrosine phosphatase 1 (PTPMT1, Q8WUK0); Cardiolipin synthase (CRLS1, Q9UJA2); Glycerol-3-phosphate acyltransferase

Genes in the diagram:
GPAM

Metabolites:
CDP-DG(10:0/12:0); CDP-DG(i-15:0/18:2(9Z,11Z)); Coenzyme A; Cytidine monophosphate; Cytidine triphosphate; Decanoyl-CoA; Dihydroxyacetone phosphate; Glycerol 3-phosphate; Hydrogen Ion; Lauroyl-CoA; LysoPA(10:0/0:0); NAD; NADH; PA(10:0/12:0); PG(16:0/16:0); PGP(10:0/12:0); Phosphate; Pyrophosphate; Water

Summary:
Cardiolipin (CL) is an important component of the inner mitochondrial membrane where it constitutes about 20% of the total lipid composition. It is essential for the optimal function of numerous enzymes that are involved in mitochondrial energy metabolism (Wikipedia). Cardiolipin biosynthesis occurs mainly in the mitochondria, but there also exists an alternative synthesis route for CDP-diacylglycerol that takes place in the endoplasmic reticulum. This second route may supplement this pathway. All membrane-localized enzymes are coloured dark green in the image. First, dihydroxyacetone phosphate (or glycerone phosphate) from glycolysis is used by the cytosolic enzyme glycerol-3-phosphate dehydrogenase [NAD(+)] to synthesize sn-glycerol 3-phosphate. Second, the mitochondrial outer membrane enzyme glycerol-3-phosphate acyltransferase esterifies an acyl-group to the sn-1 position of sn-glycerol 3-phosphate to form 1-acyl-sn-glycerol 3-phosphate (lysophosphatidic acid or LPA). Third, the enzyme 1-acyl-sn-glycerol-3-phosphate acyltransferase converts LPA into phosphatidic acid (PA or 1,2-diacyl-sn-glycerol 3-phosphate) by esterifying an acyl-group to the sn-2 position of the glycerol backbone. PA is then transferred to the inner mitochondrial membrane to continue cardiolipin synthesis. Fourth, magnesium-dependent phosphatidate cytidylyltransferase catalyzes the conversion of PA into CDP-diacylglycerol. Fifth, CDP-diacylglycerol--glycerol-3-phosphate 3-phosphatidyltransferase synthesizes phosphatidylglycerophosphate (PGP). Sixth, phosphatidylglycerophosphatase and protein-tyrosine phosphatase dephosphorylates PGP to form phosphatidylglycerol (PG). Last, cardiolipin synthase catalyzes the synthesis of cardiolipin by transferring a phosphatidyl group from a second CDP-diacylglycerol to PG. It requires a divalent metal cation cofactor.

References:
PMID 16678169, PMID 21173190, PMID 22409430, PMID 16460752, PMID 24549054, PMID 7772607, PMID 14702039, PMID 17974005